One subsystem of iAF692_h2_co2 (desmondlun/MOST), a genome-scale metabolic model of an organism or community that the file does not name: 16 reactions.
The model file names no subsystems; reactions are grouped by the subsystem or pathway that their identifiers have in BiGG, VMH, KEGG or MetaCyc, so a group may be only a fragment of its pathway.

1. Methenyl-H4SPt cyclohydrolase
   formyltetrahydrosarcinapterin + H+ ⇌ H2O + methenyl-tetrahydrosarcinapterin  (cytosol)

2. coenzyme F420-dependent N 5 N 10 -methenyltetrahydrosarcinapterin dehydrogenase
   coenzyme ferredoxin 420-2 reduced + methenyl-tetrahydrosarcinapterin ⇌ coenzyme ferredoxin 420-2 oxidized + H+ + N5 N10-methylene-5 6 7 8-tetrahydromethanopterin  (cytosol)

3. coenzyme F420-dependent N 5 N 10 -methenyltetrahydrosarcinapterin reductase
   coenzyme ferredoxin 420-2 reduced + N5 N10-methylene-5 6 7 8-tetrahydromethanopterin ⇌ coenzyme ferredoxin 420-2 oxidized + N5-methyl-tetrahydrosarcinapterin  (cytosol)

4. F420 dependent NADP reductase
   coenzyme ferredoxin 420-2 oxidized + H+ + NADPH ⇌ coenzyme ferredoxin 420-2 reduced + NADP+  (cytosol)

5. F420 Deydrogenase
   coenzyme ferredoxin 420-2 reduced [cytosol] + 1.8 H+ [cytosol] + methanophenazine oxidized [cytosol] → coenzyme ferredoxin 420-2 oxidized [cytosol] + methanophenazine reduced [cytosol] + 1.8 H+ [extracellular]

6. F420-Reducing Hydrogenase
   coenzyme ferredoxin 420-2 oxidized + H2 → coenzyme ferredoxin 420-2 reduced  (cytosol)

7. Heterodisulphide reductase
   1.8 H+ [cytosol] + heterodisulfide [cytosol] + methanophenazine reduced [cytosol] → coenzyme b [cytosol] + coenzyme m [cytosol] + methanophenazine oxidized [cytosol] + 1.8 H+ [extracellular]

8. Methyl-coenzyme M reductase
   coenzyme b + methylcoenzyme m → methane + heterodisulfide  (cytosol)

9. Monomethylamine methyltransferase, EC 2.1.1.247, 2.1.1.248
   coenzyme m + monomethylamine → methylcoenzyme m + Ammonium  (cytosol)

10. Methyl-H4SPT: coenzyme M methyltransferase
   coenzyme m [cytosol] + N5-methyl-tetrahydrosarcinapterin [cytosol] + 1.7 Sodium [cytosol] ⇌ tetrahydrosarcinapterin [cytosol] + methylcoenzyme m [cytosol] + 1.7 Sodium [extracellular]

11. carbon monoxide dehydrogenase / acetyl-CoA synthase
   Acetyl-CoA + 2 ferredoxin oxidized 2 4Fe-4S + H2O + tetrahydrosarcinapterin ⇌ CO2 + CoA + 2 ferredoxin reduced 2 4Fe-4S + 2 H+ + N5-methyl-tetrahydrosarcinapterin  (cytosol)

12. Methylthiol: coenzyme M methyltransferase
   coenzyme m + Dimethyl sulfide → Methanethiol + methylcoenzyme m  (cytosol)

13. Dimethylamine methyltransferase, EC 2.1.1.247, 2.1.1.249
   coenzyme m + dimethylamine → methylcoenzyme m + monomethylamine  (cytosol)

14. Trimethylamine methyltransferase, EC 2.1.1.247, 2.1.1.250
   coenzyme m + trimethylamine → dimethylamine + methylcoenzyme m  (cytosol)

15. Methanol: coenzyme M methyltransferase, EC 2.1.1.246, 2.1.1.90
   coenzyme m + Methanol → H2O + methylcoenzyme m  (cytosol)

16. F420-noneducing Hydrogenase
   1.8 H+ [cytosol] + methanophenazine oxidized [cytosol] + H2 [extracellular] → methanophenazine reduced [cytosol] + 1.8 H+ [extracellular]

Subsystem: Methanogenesis